Cardiolipin Biosynthesis CL(8:0/11:0/16:0/21:0) (SMP0304613)

Organism: Mus musculus
Category: Metabolite Pathway / Metabolic

Summary
Cardiolipin (CL) is an important component of the inner mitochondrial membrane where it constitutes about 20% of the total lipid composition. It is essential for the optimal function of numerous enzymes that are involved in mitochondrial energy metabolism (Wikipedia). Cardiolipin biosynthesis occurs mainly in the mitochondria, but there also exists an alternative synthesis route for CDP-diacylglycerol that takes place in the endoplasmic reticulum. This second route may supplement this pathway. All membrane-localized enzymes are coloured dark green in the image. First, dihydroxyacetone phosphate (or glycerone phosphate) from glycolysis is used by the cytosolic enzyme glycerol-3-phosphate dehydrogenase [NAD(+)] to synthesize sn-glycerol 3-phosphate. Second, the mitochondrial outer membrane enzyme glycerol-3-phosphate acyltransferase esterifies an acyl-group to the sn-1 position of sn-glycerol 3-phosphate to form 1-acyl-sn-glycerol 3-phosphate (lysophosphatidic acid or LPA). Third, the enzyme 1-acyl-sn-glycerol-3-phosphate acyltransferase converts LPA into phosphatidic acid (PA or 1,2-diacyl-sn-glycerol 3-phosphate) by esterifying an acyl-group to the sn-2 position of the glycerol backbone. PA is then transferred to the inner mitochondrial membrane to continue cardiolipin synthesis. Fourth, magnesium-dependent phosphatidate cytidylyltransferase catalyzes the conversion of PA into CDP-diacylglycerol. Fifth, CDP-diacylglycerol--glycerol-3-phosphate 3-phosphatidyltransferase synthesizes phosphatidylglycerophosphate (PGP). Sixth, phosphatidylglycerophosphatase and protein-tyrosine phosphatase dephosphorylates PGP to form phosphatidylglycerol (PG). Last, cardiolipin synthase catalyzes the synthesis of cardiolipin by transferring a phosphatidyl group from a second CDP-diacylglycerol to PG. It requires a divalent metal cation cofactor.

Reactions among these elements
1. Dihydroxyacetone phosphate + NADH => Glycerol 3-phosphate + NAD; catalyst: Glycerol-3-phosphate dehydrogenase [NAD(+)], cytoplasmic (Gpd1)
2. Octanoyl-CoA + Glycerol 3-phosphate => Coenzyme A + LysoPA(8:0/0:0); catalyst: Glycerol-3-phosphate acyltransferase (Gpam)

Proteins
Glycerol-3-phosphate dehydrogenase [NAD(+)], cytoplasmic (Gpd1, P13707); Glycerol-3-phosphate dehydrogenase [NAD(+)], cytoplasmic (Gpd1, Q5DTS5); 1-Acyl-sn-glycerol-3-phosphate acyltransferase epsilon (Agpat5, Q9D1E8); 1-acyl-sn-glycerol-3-phosphate acyltransferase epsilon (Agpat5, Q8CGN6); Phosphatidate cytidylyltransferase 2 (Cds2, Q99L43); Phosphatidate cytidylyltransferase 2 (Cds2, Q6NSU1); CDP-diacylglycerol--glycerol-3-phosphate 3-phosphatidyltransferase, mitochondrial (Pgs1, Q8BHF7); CDP-diacylglycerol--glycerol-3-phosphate 3-phosphatidyltransferase, mitochondrial (Pgs1, Q8R4R7); Phosphatidylglycerophosphatase and protein-tyrosine phosphatase 1 (Ptpmt1, Q66GT5); Phosphatidylglycerophosphatase and protein-tyrosine phosphatase 1 (Ptpmt1, Q9D622); Glycerol-3-phosphate acyltransferase; Cardiolipin synthase

Genes in the diagram
Gpam, Crls1

Metabolites
Coenzyme A; Cytidine monophosphate; Cytidine triphosphate; Dihydroxyacetone phosphate; Glycerol 3-phosphate; Hydrogen Ion; LysoPA(8:0/0:0); NAD; NADH; Octanoyl-CoA; PG(16:0/16:0); Phosphate; Pyrophosphate; Undecanoyl-CoA; Water

References
PMID 3027100, PMID 3755721, PMID 3015943, PMID 1721057, PMID 16682971, PMID 16141072